Biosynthesis of amino acids - Lysinibacillus sp. 2017
KEGG pathway lyz01230
Organism: Lysinibacillus sp. 2017 (Prokaryotes > Bacteria > Bacilli > Lysinibacillus)
Genes are placed on KEGG's reference pathway by orthology. The organism may not use every step.
Class: Pathway map

This map presents a modular architecture of the biosynthesis pathways of twenty amino acids, which may be viewed as consisting of the core part and its extensions. The core part is the KEGG module for conversion of three-carbon compounds from glyceraldehyde-3P to pyruvate, together with the pathways around serine and glycine. This KEGG module is the most conserved one in the KEGG MODULE database and is found in almost all the completely sequenced genomes. The extensions are the pathways containing the reaction modules RM001, RM033, RM032, and RM002 for biosynthesis of branched-chain amino acids (left) and basic amino acids (bottom), and the pathways for biosynthesis of histidine and aromatic amino acids (top right). It is interesting to note that the so-called essential amino acids that cannot be synthesized in human and other organisms generally appear in these extensions. Furthermore, the bottom extension of basic amino acids appears to be most divergent containing multiple pathways for lysine biosynthesis and multiple gene sets for arginine biosynthesis.

[Valine/isoleucine biosynthesis, pyruvate => valine / 2-oxobutanoate => isoleucine (module M00019, complete in this genome)]
Step 1: Pyruvate => (S)-2-Acetolactate. (S)-2-Acetolactate + CO2 <=> 2 Pyruvate (R00226, EC 2.2.1.6). Catalysed by acetolactate synthase I/II/III large subunit: ilvB (DCE79_08485); acetolactate synthase I/III small subunit: DCE79_08490.
Step 2: (S)-2-Acetolactate <=> 3-Hydroxy-3-methyl-2-oxobutanoic acid (R05071, EC 1.1.1.86). Catalysed by ketol-acid reductoisomerase: DCE79_08495.
Step 3: 3-Hydroxy-3-methyl-2-oxobutanoic acid => (R)-2,3-Dihydroxy-3-methylbutanoate. (R)-2,3-Dihydroxy-3-methylbutanoate + NADP+ <=> 3-Hydroxy-3-methyl-2-oxobutanoic acid + NADPH + H+ (R04440, EC 1.1.1.86). Catalysed by ketol-acid reductoisomerase: DCE79_08495.
* Alternative to steps 2-3: (S)-2-Acetolactate => (R)-2,3-Dihydroxy-3-methylbutanoate. (R)-2,3-Dihydroxy-3-methylbutanoate + NADP+ <=> (S)-2-Acetolactate + NADPH + H+ (R04439, EC 1.1.1.86). Catalysed by ketol-acid reductoisomerase: DCE79_08495.
Step 4: (R)-2,3-Dihydroxy-3-methylbutanoate => 3-Methyl-2-oxobutanoic acid. (R)-2,3-Dihydroxy-3-methylbutanoate <=> 3-Methyl-2-oxobutanoic acid + H2O (R04441, EC 4.2.1.9). Catalysed by dihydroxy-acid dehydratase: ilvD (DCE79_08480).
Step 5: 3-Methyl-2-oxobutanoic acid <=> L-Valine. L-Valine + 2-Oxoglutarate <=> 3-Methyl-2-oxobutanoic acid + L-Glutamate (R01214, EC 2.6.1.42). Catalysed by branched-chain amino acid aminotransferase: DCE79_05285.
Step 6: New starting compound: 2-Oxobutanoate => (S)-2-Aceto-2-hydroxybutanoate. Pyruvate + 2-Oxobutanoate <=> (S)-2-Aceto-2-hydroxybutanoate + CO2 (R08648, EC 2.2.1.6). Catalysed by acetolactate synthase I/II/III large subunit: ilvB; acetolactate synthase I/III small subunit: DCE79_08490.
Step 7: (S)-2-Aceto-2-hydroxybutanoate <=> (R)-3-Hydroxy-3-methyl-2-oxopentanoate (R05069, EC 1.1.1.86). Catalysed by ketol-acid reductoisomerase: DCE79_08495.
Step 8: (R)-3-Hydroxy-3-methyl-2-oxopentanoate => (R)-2,3-Dihydroxy-3-methylpentanoate. (R)-2,3-Dihydroxy-3-methylpentanoate + NADP+ <=> (R)-3-Hydroxy-3-methyl-2-oxopentanoate + NADPH + H+ (R05068, EC 1.1.1.86). Catalysed by ketol-acid reductoisomerase: DCE79_08495.
Step 9: (R)-2,3-Dihydroxy-3-methylpentanoate => (S)-3-Methyl-2-oxopentanoic acid. (R)-2,3-Dihydroxy-3-methylpentanoate <=> (S)-3-Methyl-2-oxopentanoic acid + H2O (R05070, EC 4.2.1.9). Catalysed by dihydroxy-acid dehydratase: ilvD.
Step 10: (S)-3-Methyl-2-oxopentanoic acid <=> L-Isoleucine. L-Isoleucine + 2-Oxoglutarate <=> (S)-3-Methyl-2-oxopentanoic acid + L-Glutamate (R02199, EC 2.6.1.42). Catalysed by branched-chain amino acid aminotransferase: DCE79_05285.

[Methionine biosynthesis, aspartate => homoserine => methionine (module M00017, complete in this genome)]
Step 1: L-Aspartate => 4-Phospho-L-aspartate. ATP + L-Aspartate <=> ADP + 4-Phospho-L-aspartate (R00480, EC 2.7.2.4). Catalysed by aspartate kinase: DCE79_06635.
Step 2: 4-Phospho-L-aspartate => L-Aspartate 4-semialdehyde. L-Aspartate 4-semialdehyde + Orthophosphate + NADP+ <=> 4-Phospho-L-aspartate + NADPH + H+ (R02291, EC 1.2.1.11). Catalysed by aspartate-semialdehyde dehydrogenase: DCE79_04670.
Step 3: L-Aspartate 4-semialdehyde => L-Homoserine. L-Homoserine + NAD+ <=> L-Aspartate 4-semialdehyde + NADH + H+ (R01773, EC 1.1.1.3). Catalysed by homoserine dehydrogenase: DCE79_01475. Alternatively: L-Homoserine + NADP+ <=> L-Aspartate 4-semialdehyde + NADPH + H+ (R01775, EC 1.1.1.3). Catalysed by homoserine dehydrogenase: DCE79_01475.
Step 4: L-Homoserine => O-Succinyl-L-homoserine. Succinyl-CoA + L-Homoserine <=> CoA + O-Succinyl-L-homoserine (R01777, EC 2.3.1.46). Catalysed by homoserine O-succinyltransferase/O-acetyltransferase: DCE79_09115.
Step 5: O-Succinyl-L-homoserine => L-Cystathionine. O-Succinyl-L-homoserine + L-Cysteine <=> L-Cystathionine + Succinate (R03260, EC 2.5.1.48). Catalysed by cystathionine gamma-synthase: DCE79_08435.
Step 6: From the product of step 3: L-Homoserine => O-Phospho-L-homoserine. ATP + L-Homoserine <=> ADP + O-Phospho-L-homoserine (R01771, EC 2.7.1.39). Catalysed by homoserine kinase: DCE79_17125; homoserine kinase type II: DCE79_10720.
Step 7: O-Phospho-L-homoserine => L-Cystathionine. Reaction R13363. No gene is listed for this step.
Step 8: L-Cystathionine => L-Homocysteine. L-Cystathionine + H2O <=> L-Homocysteine + Ammonia + Pyruvate (R01286, EC 4.4.1.13). Catalysed by cysteine-S-conjugate beta-lyase: DCE79_08430; cysteine-S-conjugate beta-lyase: DCE79_14105.
Step 9: L-Homocysteine => L-Methionine. 5-Methyltetrahydrofolate + L-Homocysteine <=> Tetrahydrofolate + L-Methionine (R00946, EC 2.1.1.13). Catalysed by 5-methyltetrahydrofolate--homocysteine methyltransferase: metH (DCE79_16645); methionine synthase / methylenetetrahydrofolate reductase (NADH): DCE79_16650.

[Lysine biosynthesis, DAP aminotransferase pathway, aspartate => lysine (module M00527, complete in this genome)]
Step 1: L-Aspartate => 4-Phospho-L-aspartate. Reaction R00480 (DCE79_06635), as in step 1 of module M00017.
Step 2: 4-Phospho-L-aspartate => L-Aspartate 4-semialdehyde. Reaction R02291 (DCE79_04670), as in step 2 of module M00017.
Step 3: L-Aspartate 4-semialdehyde => (2S,4S)-4-Hydroxy-2,3,4,5-tetrahydrodipicolinate. L-Aspartate 4-semialdehyde + Pyruvate <=> (2S,4S)-4-Hydroxy-2,3,4,5-tetrahydrodipicolinate + H2O (R10147, EC 4.3.3.7). Catalysed by 4-hydroxy-tetrahydrodipicolinate synthase: DCE79_04675.
Step 4: (2S,4S)-4-Hydroxy-2,3,4,5-tetrahydrodipicolinate => 2,3,4,5-Tetrahydrodipicolinate. 2,3,4,5-Tetrahydrodipicolinate + NAD+ + H2O <=> (2S,4S)-4-Hydroxy-2,3,4,5-tetrahydrodipicolinate + NADH + H+ (R04198, EC 1.17.1.8). Catalysed by 4-hydroxy-tetrahydrodipicolinate reductase: DCE79_06155. Alternatively: 2,3,4,5-Tetrahydrodipicolinate + NADP+ + H2O <=> (2S,4S)-4-Hydroxy-2,3,4,5-tetrahydrodipicolinate + NADPH + H+ (R04199, EC 1.17.1.8). Catalysed by 4-hydroxy-tetrahydrodipicolinate reductase: DCE79_06155.
Step 5: 2,3,4,5-Tetrahydrodipicolinate => LL-2,6-Diaminoheptanedioate. LL-2,6-Diaminoheptanedioate + 2-Oxoglutarate <=> 2,3,4,5-Tetrahydrodipicolinate + L-Glutamate + H2O (R07613, EC 2.6.1.83). Catalysed by LL-diaminopimelate aminotransferase: DCE79_08925.
Step 6: LL-2,6-Diaminoheptanedioate <=> meso-2,6-Diaminoheptanedioate (R02735, EC 5.1.1.7). Catalysed by diaminopimelate epimerase: DCE79_08735.
Step 7: meso-2,6-Diaminoheptanedioate => L-Lysine. meso-2,6-Diaminoheptanedioate <=> L-Lysine + CO2 (R00451, EC 4.1.1.20). Catalysed by diaminopimelate decarboxylase: lysA (DCE79_05470).

[Histidine biosynthesis, PRPP => histidine (module M00026, complete in this genome)]
Step 1: 5-Phospho-alpha-D-ribose 1-diphosphate => 1-(5-Phospho-D-ribosyl)-ATP. 1-(5-Phospho-D-ribosyl)-ATP + Diphosphate <=> ATP + 5-Phospho-alpha-D-ribose 1-diphosphate (R01071, EC 2.4.2.17). Catalysed by ATP phosphoribosyltransferase: DCE79_15230; ATP phosphoribosyltransferase regulatory subunit: DCE79_15235.
Step 2: 1-(5-Phospho-D-ribosyl)-ATP => Phosphoribosyl-AMP. 1-(5-Phospho-D-ribosyl)-ATP + H2O <=> Phosphoribosyl-AMP + Diphosphate (R04035, EC 3.6.1.31). Catalysed by phosphoribosyl-AMP cyclohydrolase / phosphoribosyl-ATP pyrophosphohydrolase: DCE79_15205.
Step 3: Phosphoribosyl-AMP => 5-(5-Phospho-D-ribosylaminoformimino)-1-(5-phosphoribosyl)-imidazole-4-carboxamide. Phosphoribosyl-AMP + H2O <=> 5-(5-Phospho-D-ribosylaminoformimino)-1-(5-phosphoribosyl)-imidazole-4-carboxamide (R04037, EC 3.5.4.19). Catalysed by phosphoribosyl-AMP cyclohydrolase / phosphoribosyl-ATP pyrophosphohydrolase: DCE79_15205.
Step 4: 5-(5-Phospho-D-ribosylaminoformimino)-1-(5-phosphoribosyl)-imidazole-4-carboxamide <=> N-(5'-Phospho-D-1'-ribulosylformimino)-5-amino-1-(5''-phospho-D-ribosyl)-4-imidazolecarboxamide (R04640, EC 5.3.1.16). Catalysed by phosphoribosylformimino-5-aminoimidazole carboxamide ribotide isomerase: hisA (DCE79_12405).
Step 5: N-(5'-Phospho-D-1'-ribulosylformimino)-5-amino-1-(5''-phospho-D-ribosyl)-4-imidazolecarboxamide => D-erythro-1-(Imidazol-4-yl)glycerol 3-phosphate. N-(5'-Phospho-D-1'-ribulosylformimino)-5-amino-1-(5''-phospho-D-ribosyl)-4-imidazolecarboxamide + L-Glutamine <=> D-erythro-1-(Imidazol-4-yl)glycerol 3-phosphate + 1-(5'-Phosphoribosyl)-5-amino-4-imidazolecarboxamide + L-Glutamate (R04558, EC 4.3.2.10). Catalysed by imidazole glycerol-phosphate synthase subunit HisF: DCE79_15210; imidazole glycerol-phosphate synthase subunit HisH: hisH (DCE79_15215).
Step 6: D-erythro-1-(Imidazol-4-yl)glycerol 3-phosphate => 3-(Imidazol-4-yl)-2-oxopropyl phosphate. D-erythro-1-(Imidazol-4-yl)glycerol 3-phosphate <=> 3-(Imidazol-4-yl)-2-oxopropyl phosphate + H2O (R03457, EC 4.2.1.19). Catalysed by imidazoleglycerol-phosphate dehydratase: DCE79_15220.
Step 7: 3-(Imidazol-4-yl)-2-oxopropyl phosphate => L-Histidinol phosphate. L-Histidinol phosphate + 2-Oxoglutarate <=> 3-(Imidazol-4-yl)-2-oxopropyl phosphate + L-Glutamate (R03243, EC 2.6.1.9). Catalysed by histidinol-phosphate aminotransferase: DCE79_06095.
Step 8: L-Histidinol phosphate => L-Histidinol. L-Histidinol phosphate + H2O <=> L-Histidinol + Orthophosphate (R03013, EC 3.1.3.15). Catalysed by histidinol-phosphatase (PHP family): DCE79_05580, DCE79_13450.
Step 9: L-Histidinol => L-Histidinal. L-Histidinol + NAD+ <=> L-Histidinal + NADH + H+ (R03012, EC 1.1.1.23). Catalysed by histidinol dehydrogenase: hisD (DCE79_15225).
Step 10: L-Histidinal => L-Histidine. L-Histidinal + H2O + NAD+ <=> L-Histidine + NADH + H+ (R01163, EC 1.1.1.23). Catalysed by histidinol dehydrogenase: hisD.

[Shikimate pathway, phosphoenolpyruvate + erythrose-4P => chorismate (module M00022, complete in this genome)]
Step 1: Phosphoenolpyruvate + D-Erythrose 4-phosphate => 2-Dehydro-3-deoxy-D-arabino-heptonate 7-phosphate. Phosphoenolpyruvate + D-Erythrose 4-phosphate + H2O <=> 2-Dehydro-3-deoxy-D-arabino-heptonate 7-phosphate + Orthophosphate (R01826, EC 2.5.1.54). Catalysed by 3-deoxy-7-phosphoheptulonate synthase / chorismate mutase: DCE79_13540.
Step 2: 2-Dehydro-3-deoxy-D-arabino-heptonate 7-phosphate => 3-Dehydroquinate. 2-Dehydro-3-deoxy-D-arabino-heptonate 7-phosphate <=> 3-Dehydroquinate + Orthophosphate (R03083, EC 4.2.3.4). Catalysed by 3-dehydroquinate synthase: DCE79_06085.
Step 3: 3-Dehydroquinate => 3-Dehydroshikimate. 3-Dehydroquinate <=> 3-Dehydroshikimate + H2O (R03084, EC 4.2.1.10). Catalysed by 3-dehydroquinate dehydratase II: aroQ (DCE79_11325).
Step 4: 3-Dehydroshikimate => Shikimate. Shikimate + NADP+ <=> 3-Dehydroshikimate + NADPH + H+ (R02413, EC 1.1.1.25). Catalysed by shikimate dehydrogenase: aroE (DCE79_12290).
Step 5: Shikimate => Shikimate 3-phosphate. ATP + Shikimate <=> ADP + Shikimate 3-phosphate (R02412, EC 2.7.1.71). Catalysed by shikimate kinase: DCE79_11655.
Step 6: Shikimate 3-phosphate => 5-O-(1-Carboxyvinyl)-3-phosphoshikimate. Phosphoenolpyruvate + Shikimate 3-phosphate <=> Orthophosphate + 5-O-(1-Carboxyvinyl)-3-phosphoshikimate (R03460, EC 2.5.1.19). Catalysed by 3-phosphoshikimate 1-carboxyvinyltransferase: aroA (DCE79_06105).
Step 7: 5-O-(1-Carboxyvinyl)-3-phosphoshikimate => Chorismate. 5-O-(1-Carboxyvinyl)-3-phosphoshikimate <=> Chorismate + Orthophosphate (R01714, EC 4.2.3.5). Catalysed by chorismate synthase: DCE79_06080.

[Glycolysis, core module involving three-carbon compounds (module M00002, complete in this genome)]
Step 1: Glycerone phosphate <=> D-Glyceraldehyde 3-phosphate. D-Glyceraldehyde 3-phosphate <=> Glycerone phosphate (R01015, EC 5.3.1.1). Catalysed by triosephosphate isomerase (TIM): DCE79_15040.
Step 2: D-Glyceraldehyde 3-phosphate <=> 3-Phospho-D-glyceroyl phosphate. D-Glyceraldehyde 3-phosphate + Orthophosphate + NAD+ <=> 3-Phospho-D-glyceroyl phosphate + NADH + H+ (R01061, EC 1.2.1.12, 1.2.1.59). Catalysed by glyceraldehyde 3-phosphate dehydrogenase (phosphorylating): gap (DCE79_15050); glyceraldehyde-3-phosphate dehydrogenase (NAD(P)+) (phosphorylating): DCE79_13250. Alternatively: D-Glyceraldehyde 3-phosphate + Orthophosphate + NADP+ <=> 3-Phospho-D-glyceroyl phosphate + NADPH + H+ (R01063, EC 1.2.1.59). Catalysed by glyceraldehyde-3-phosphate dehydrogenase (NAD(P)+) (phosphorylating): DCE79_13250.
Step 3: 3-Phospho-D-glyceroyl phosphate <=> 3-Phospho-D-glycerate. ATP + 3-Phospho-D-glycerate <=> ADP + 3-Phospho-D-glyceroyl phosphate (R01512, EC 2.7.2.3). Catalysed by phosphoglycerate kinase: pgk (DCE79_15045).
Step 4: 3-Phospho-D-glycerate <=> 2-Phospho-D-glycerate. 2-Phospho-D-glycerate <=> 3-Phospho-D-glycerate (R01518, EC 5.4.2.11, 5.4.2.12). Catalysed by 2,3-bisphosphoglycerate-dependent phosphoglycerate mutase: DCE79_06970; 2,3-bisphosphoglycerate-independent phosphoglycerate mutase: DCE79_15035.
Step 5: 2-Phospho-D-glycerate <=> Phosphoenolpyruvate. 2-Phospho-D-glycerate <=> Phosphoenolpyruvate + H2O (R00658, EC 4.2.1.11). Catalysed by enolase 1/2/3: eno (DCE79_15030).
Step 6: Phosphoenolpyruvate => Pyruvate. ATP + Pyruvate <=> ADP + Phosphoenolpyruvate (R00200, EC 2.7.1.40). Catalysed by pyruvate kinase: pyk (DCE79_13330).

[Tryptophan biosynthesis, chorismate => tryptophan (module M00023, complete in this genome)]
Step 1: Chorismate => Anthranilate. Chorismate + Ammonia <=> Anthranilate + Pyruvate + H2O (R00985, EC 4.1.3.27). Catalysed by anthranilate synthase component I: DCE79_02010, DCE79_11770; anthranilate synthase component II: DCE79_11765. Alternatively: Chorismate + L-Glutamine <=> Anthranilate + Pyruvate + L-Glutamate (R00986, EC 4.1.3.27). Catalysed by anthranilate synthase component I: DCE79_02010, DCE79_11770; anthranilate synthase component II: DCE79_11765.
Step 2: Anthranilate => N-(5-Phospho-D-ribosyl)anthranilate. N-(5-Phospho-D-ribosyl)anthranilate + Diphosphate <=> Anthranilate + 5-Phospho-alpha-D-ribose 1-diphosphate (R01073, EC 2.4.2.18). Catalysed by anthranilate phosphoribosyltransferase: trpD (DCE79_02005).
Step 3: N-(5-Phospho-D-ribosyl)anthranilate <=> 1-(2-Carboxyphenylamino)-1-deoxy-D-ribulose 5-phosphate (R03509, EC 5.3.1.24). Catalysed by phosphoribosylanthranilate isomerase: DCE79_01995.
Step 4: 1-(2-Carboxyphenylamino)-1-deoxy-D-ribulose 5-phosphate => Indoleglycerol phosphate. 1-(2-Carboxyphenylamino)-1-deoxy-D-ribulose 5-phosphate <=> Indoleglycerol phosphate + CO2 + H2O (R03508, EC 4.1.1.48). Catalysed by indole-3-glycerol phosphate synthase: DCE79_02000.
Step 5: Indoleglycerol phosphate => L-Tryptophan. L-Serine + Indoleglycerol phosphate <=> L-Tryptophan + D-Glyceraldehyde 3-phosphate + H2O (R02722, EC 4.2.1.20). Catalysed by tryptophan synthase alpha chain: DCE79_01985; tryptophan synthase beta chain: trpB (DCE79_01990).

[Ornithine biosynthesis, glutamate => ornithine (module M00028, complete in this genome)]
Step 1: L-Glutamate => N-Acetyl-L-glutamate. Acetyl-CoA + L-Glutamate <=> CoA + N-Acetyl-L-glutamate (R00259, EC 2.3.1.1). Catalysed by glutamate N-acetyltransferase / amino-acid N-acetyltransferase: DCE79_13505.
Step 2: N-Acetyl-L-glutamate => N-Acetyl-L-glutamate 5-phosphate. ATP + N-Acetyl-L-glutamate <=> ADP + N-Acetyl-L-glutamate 5-phosphate (R02649, EC 2.7.2.8). Catalysed by acetylglutamate kinase: argB (DCE79_13500).
Step 3: N-Acetyl-L-glutamate 5-phosphate => N-Acetyl-L-glutamate 5-semialdehyde. N-Acetyl-L-glutamate 5-semialdehyde + Orthophosphate + NADP+ <=> N-Acetyl-L-glutamate 5-phosphate + NADPH + H+ (R03443, EC 1.2.1.38). Catalysed by N-acetyl-gamma-glutamyl-phosphate reductase: DCE79_13510.
Step 4: N-Acetyl-L-glutamate 5-semialdehyde => N-Acetylornithine. N-Acetylornithine + 2-Oxoglutarate <=> N-Acetyl-L-glutamate 5-semialdehyde + L-Glutamate (R02283, EC 2.6.1.11). Catalysed by acetylornithine/N-succinyldiaminopimelate aminotransferase: DCE79_13495.
Step 5: N-Acetylornithine => L-Ornithine. N-Acetylornithine + L-Glutamate <=> L-Ornithine + N-Acetyl-L-glutamate (R02282, EC 2.3.1.35). Catalysed by glutamate N-acetyltransferase / amino-acid N-acetyltransferase: DCE79_13505.

[Pentose phosphate pathway, non-oxidative phase, fructose-6P => ribose-5P (module M00007, complete in this genome)]
Step 1: D-Fructose 6-phosphate + D-Glyceraldehyde 3-phosphate <=> D-Erythrose 4-phosphate + D-Xylulose 5-phosphate (R01067, EC 2.2.1.1). Catalysed by transketolase: tkt (DCE79_12105).
Step 2: D-Erythrose 4-phosphate + D-Fructose 6-phosphate <=> Sedoheptulose 7-phosphate + D-Glyceraldehyde 3-phosphate. Sedoheptulose 7-phosphate + D-Glyceraldehyde 3-phosphate <=> D-Erythrose 4-phosphate + D-Fructose 6-phosphate (R08575, EC 2.2.1.2). Catalysed by transaldolase: fsa (DCE79_02280).
Step 3: Sedoheptulose 7-phosphate + D-Glyceraldehyde 3-phosphate <=> D-Ribose 5-phosphate + D-Xylulose 5-phosphate (R01641, EC 2.2.1.1). Catalysed by transketolase: tkt.
Step 4: D-Xylulose 5-phosphate <=> D-Ribulose 5-phosphate. D-Ribulose 5-phosphate <=> D-Xylulose 5-phosphate (R01529, EC 5.1.3.1). Catalysed by ribulose-phosphate 3-epimerase: DCE79_04160.
Step 5: D-Ribulose 5-phosphate <=> D-Ribose 5-phosphate. D-Ribose 5-phosphate <=> D-Ribulose 5-phosphate (R01056, EC 5.3.1.6). Catalysed by ribose 5-phosphate isomerase B: rpiB (DCE79_02345).

[Serine biosynthesis, glycerate-3P => serine (module M00020, complete in this genome)]
Step 1: 3-Phospho-D-glycerate <=> 3-Phosphonooxypyruvate. 3-Phospho-D-glycerate + NAD+ <=> 3-Phosphonooxypyruvate + NADH + H+ (R01513, EC 1.1.1.95). Catalysed by D-3-phosphoglycerate dehydrogenase / 2-oxoglutarate reductase: DCE79_15485.
Step 2: 3-Phosphonooxypyruvate <=> O-Phospho-L-serine. O-Phospho-L-serine + 2-Oxoglutarate <=> 3-Phosphonooxypyruvate + L-Glutamate (R04173, EC 2.6.1.52). Catalysed by phosphoserine aminotransferase: DCE79_15450.
Step 3: O-Phospho-L-serine => L-Serine. O-Phospho-L-serine + H2O <=> L-Serine + Orthophosphate (R00582, EC 3.1.3.3). Catalysed by phosphoserine phosphatase: DCE79_15500.

[Citrate cycle, first carbon oxidation, oxaloacetate => 2-oxoglutarate (module M00010, complete in this genome)]
Step 1: Oxaloacetate + Acetyl-CoA => Citrate. Citrate + CoA <=> Acetyl-CoA + H2O + Oxaloacetate (R00351, EC 2.3.3.1). Catalysed by citrate synthase: DCE79_13315.
Step 2: Citrate => Isocitrate. Citrate <=> cis-Aconitate + H2O (R01325, EC 4.2.1.3). Catalysed by aconitate hydratase: acnA (DCE79_09260). Then: Isocitrate <=> cis-Aconitate + H2O (R01900, EC 4.2.1.3). Catalysed by aconitate hydratase: acnA. Alternatively: Citrate <=> Isocitrate (R01324, EC 4.2.1.3). Catalysed by aconitate hydratase: acnA.
Step 3: Isocitrate => 2-Oxoglutarate. Isocitrate + NADP+ <=> Oxalosuccinate + NADPH + H+ (R01899, EC 1.1.1.42). Catalysed by isocitrate dehydrogenase: DCE79_13310. Then: Oxalosuccinate <=> 2-Oxoglutarate + CO2 (R00268, EC 1.1.1.42). Catalysed by isocitrate dehydrogenase: DCE79_13310. Alternatively: Isocitrate + NADP+ <=> 2-Oxoglutarate + CO2 + NADPH + H+ (R00267, EC 1.1.1.42). Catalysed by isocitrate dehydrogenase: DCE79_13310.

[Proline biosynthesis, glutamate => proline (module M00015, complete in this genome)]
Step 1: L-Glutamate => L-Glutamyl 5-phosphate. ATP + L-Glutamate <=> ADP + L-Glutamyl 5-phosphate (R00239, EC 2.7.2.11). Catalysed by glutamate 5-kinase: DCE79_06585.
Step 2: L-Glutamyl 5-phosphate => L-Glutamate 5-semialdehyde. L-Glutamate 5-semialdehyde + Orthophosphate + NADP+ <=> L-Glutamyl 5-phosphate + NADPH + H+ (R03313, EC 1.2.1.41). Catalysed by glutamate-5-semialdehyde dehydrogenase: DCE79_06580.
Step 3: L-Glutamate 5-semialdehyde => (S)-1-Pyrroline-5-carboxylate. L-Glutamate 5-semialdehyde <=> (S)-1-Pyrroline-5-carboxylate + H2O (R03314). Non-enzymatic.
Step 4: (S)-1-Pyrroline-5-carboxylate => L-Proline. L-Proline + NADP+ <=> (S)-1-Pyrroline-5-carboxylate + NADPH + H+ (R01251, EC 1.5.1.2). Catalysed by pyrroline-5-carboxylate reductase: DCE79_09425, proC (DCE79_12705).

[Arginine biosynthesis, ornithine => arginine (module M00844, complete in this genome)]
Step 1: Carbamoyl phosphate + L-Ornithine => L-Citrulline. Carbamoyl phosphate + L-Ornithine <=> Orthophosphate + L-Citrulline (R01398, EC 2.1.3.3). Catalysed by ornithine carbamoyltransferase: argF (DCE79_13180).
Step 2: L-Citrulline + L-Aspartate => N-(L-Arginino)succinate. ATP + L-Citrulline + L-Aspartate <=> AMP + Diphosphate + N-(L-Arginino)succinate (R01954, EC 6.3.4.5). Catalysed by argininosuccinate synthase: DCE79_09395.
Step 3: N-(L-Arginino)succinate => L-Arginine + Fumarate. N-(L-Arginino)succinate <=> Fumarate + L-Arginine (R01086, EC 4.3.2.1). Catalysed by argininosuccinate lyase: argH (DCE79_00570), argH (DCE79_09390).

[Cysteine biosynthesis, serine => cysteine (module M00021, complete in this genome)]
Step 1: L-Serine => O-Acetyl-L-serine. L-Serine + Acetyl-CoA <=> O-Acetyl-L-serine + CoA (R00586, EC 2.3.1.30). Catalysed by serine O-acetyltransferase: DCE79_09810.
Step 2: O-Acetyl-L-serine + Hydrogen sulfide => L-Cysteine. O-Acetyl-L-serine + Hydrogen sulfide <=> L-Cysteine + Acetate (R00897, EC 2.5.1.47). Catalysed by cysteine synthase: cysK (DCE79_00455).

[Lysine biosynthesis, acetyl-DAP pathway, aspartate => lysine (module M00525, partly present)]
Step 1: L-Aspartate => 4-Phospho-L-aspartate. Reaction R00480 (DCE79_06635), as in step 1 of module M00017.
Step 2: 4-Phospho-L-aspartate => L-Aspartate 4-semialdehyde. Reaction R02291 (DCE79_04670), as in step 2 of module M00017.
Step 3: L-Aspartate 4-semialdehyde => (2S,4S)-4-Hydroxy-2,3,4,5-tetrahydrodipicolinate. Reaction R10147 (DCE79_04675), as in step 3 of module M00527.
Step 4: (2S,4S)-4-Hydroxy-2,3,4,5-tetrahydrodipicolinate => 2,3,4,5-Tetrahydrodipicolinate. Reaction R04198 (DCE79_06155), as in step 4 of module M00527. Alternatively: Reaction R04199 (DCE79_06155), as in step 4 of module M00527.
Step 5: 2,3,4,5-Tetrahydrodipicolinate => N-Acetyl-L-2-amino-6-oxopimelate. 2,3,4,5-Tetrahydrodipicolinate + Acetyl-CoA + H2O <=> N-Acetyl-L-2-amino-6-oxopimelate + CoA (R04364, EC 2.3.1.89). Catalysed by tetrahydrodipicolinate N-acetyltransferase: dapD (DCE79_03525).
Step 6: N-Acetyl-L-2-amino-6-oxopimelate => N6-Acetyl-LL-2,6-diaminoheptanedioate. Reaction R04467. No gene is listed for this step.
Step 7: N6-Acetyl-LL-2,6-diaminoheptanedioate => LL-2,6-Diaminoheptanedioate. N6-Acetyl-LL-2,6-diaminoheptanedioate + H2O <=> Acetate + LL-2,6-Diaminoheptanedioate (R02733, EC 3.5.1.47). Catalysed by N-acetyldiaminopimelate deacetylase: DCE79_03530.
Step 8: LL-2,6-Diaminoheptanedioate => meso-2,6-Diaminoheptanedioate. Reaction R02735 (DCE79_08735), as in step 6 of module M00527.
Step 9: meso-2,6-Diaminoheptanedioate => L-Lysine. Reaction R00451 (lysA), as in step 7 of module M00527.

[Lysine biosynthesis, succinyl-DAP pathway, aspartate => lysine (module M00016, partly present)]
Step 1: L-Aspartate => 4-Phospho-L-aspartate. Reaction R00480 (DCE79_06635), as in step 1 of module M00017.
Step 2: 4-Phospho-L-aspartate => L-Aspartate 4-semialdehyde. Reaction R02291 (DCE79_04670), as in step 2 of module M00017.
Step 3: L-Aspartate 4-semialdehyde => (2S,4S)-4-Hydroxy-2,3,4,5-tetrahydrodipicolinate. Reaction R10147 (DCE79_04675), as in step 3 of module M00527.
Step 4: (2S,4S)-4-Hydroxy-2,3,4,5-tetrahydrodipicolinate => 2,3,4,5-Tetrahydrodipicolinate. Reaction R04198 (DCE79_06155), as in step 4 of module M00527. Alternatively: Reaction R04199 (DCE79_06155), as in step 4 of module M00527.
Step 5: 2,3,4,5-Tetrahydrodipicolinate => N-Succinyl-2-L-amino-6-oxoheptanedioate. Reaction R04365. No gene is listed for this step.
Step 6: N-Succinyl-2-L-amino-6-oxoheptanedioate => N-Succinyl-LL-2,6-diaminoheptanedioate. N-Succinyl-LL-2,6-diaminoheptanedioate + 2-Oxoglutarate <=> N-Succinyl-2-L-amino-6-oxoheptanedioate + L-Glutamate (R04475, EC 2.6.1.17). Catalysed by acetylornithine/N-succinyldiaminopimelate aminotransferase: DCE79_13495.
Step 7: N-Succinyl-LL-2,6-diaminoheptanedioate => LL-2,6-Diaminoheptanedioate. N-Succinyl-LL-2,6-diaminoheptanedioate + H2O <=> Succinate + LL-2,6-Diaminoheptanedioate (R02734, EC 3.5.1.18). Catalysed by succinyl-diaminopimelate desuccinylase: DCE79_13625.
Step 8: LL-2,6-Diaminoheptanedioate => meso-2,6-Diaminoheptanedioate. Reaction R02735 (DCE79_08735), as in step 6 of module M00527.
Step 9: meso-2,6-Diaminoheptanedioate => L-Lysine. Reaction R00451 (lysA), as in step 7 of module M00527.

[Phenylalanine biosynthesis, chorismate => phenylpyruvate => phenylalanine (module M00024, partly present)]
Step 1: Chorismate <=> Prephenate (R01715, EC 5.4.99.5). Catalysed by chorismate mutase: aroH (DCE79_06090); chorismate mutase: DCE79_12520; 3-deoxy-7-phosphoheptulonate synthase / chorismate mutase: DCE79_13540.
Step 2: Prephenate => Phenylpyruvate. Prephenate <=> Phenylpyruvate + H2O + CO2 (R01373, EC 4.2.1.51). Catalysed by prephenate dehydratase: DCE79_12515.
Step 3: Phenylpyruvate => L-Phenylalanine. L-Phenylalanine + 2-Oxoglutarate <=> Phenylpyruvate + L-Glutamate (R00694, EC 2.6.1.1, 2.6.1.9). Catalysed by aspartate aminotransferase: DCE79_06225; histidinol-phosphate aminotransferase: DCE79_06095.

[Tyrosine biosynthesis, chorismate => HPP => tyrosine (module M00025, partly present)]
Step 1: Chorismate => Prephenate. Reaction R01715 (aroH, DCE79_12520, DCE79_13540), as in step 1 of module M00024.
Step 2: Prephenate => 3-(4-Hydroxyphenyl)pyruvate. Prephenate + NAD+ <=> 3-(4-Hydroxyphenyl)pyruvate + CO2 + NADH + H+ (R01728, EC 1.3.1.12). Catalysed by prephenate dehydrogenase: DCE79_06100.
Step 3: 3-(4-Hydroxyphenyl)pyruvate => L-Tyrosine. L-Tyrosine + 2-Oxoglutarate <=> 3-(4-Hydroxyphenyl)pyruvate + L-Glutamate (R00734, EC 2.6.1.1, 2.6.1.9). Catalysed by aspartate aminotransferase: DCE79_06225; histidinol-phosphate aminotransferase: DCE79_06095.

[Isoleucine biosynthesis, pyruvate => 2-oxobutanoate (module M00535, partly present)]
Step 1: Pyruvate => (R)-2-Methylmalate. Reaction R07399. No gene is listed for this step.
Step 2: (R)-2-Methylmalate => 2-Methylmaleate. (R)-2-Methylmalate <=> 2-Methylmaleate + H2O (R03896, EC 4.2.1.35). Catalysed by 3-isopropylmalate/(R)-2-methylmalate dehydratase large subunit: leuC (DCE79_08510); 3-isopropylmalate/(R)-2-methylmalate dehydratase small subunit: leuD (DCE79_08515).
Step 3: 2-Methylmaleate => D-erythro-3-Methylmalate. 2-Methylmaleate + H2O <=> D-erythro-3-Methylmalate (R03898, EC 4.2.1.35). Catalysed by 3-isopropylmalate/(R)-2-methylmalate dehydratase large subunit: leuC; 3-isopropylmalate/(R)-2-methylmalate dehydratase small subunit: leuD.
Step 4: D-erythro-3-Methylmalate => 2-Oxobutanoate. 2-Oxobutanoate + CO2 + NADH + H+ <=> D-erythro-3-Methylmalate + NAD+ (R00994, EC 1.1.1.85). Catalysed by 3-isopropylmalate dehydrogenase: leuB (DCE79_08505).

[Cysteine biosynthesis, methionine => cysteine (module M00609, partly present)]
Step 1: L-Methionine => S-Adenosyl-L-methionine. Orthophosphate + Diphosphate + S-Adenosyl-L-methionine <=> ATP + L-Methionine + H2O (R00177, EC 2.5.1.6). Catalysed by S-adenosylmethionine synthetase: DCE79_13770.
Step 2: S-Adenosyl-L-methionine => S-Adenosyl-L-homocysteine. Reaction R10404. No gene is listed for this step.
Step 3: S-Adenosyl-L-homocysteine => S-Ribosyl-L-homocysteine. S-Adenosyl-L-homocysteine + H2O <=> S-Ribosyl-L-homocysteine + Adenine (R00194, EC 3.2.2.9). Catalysed by adenosylhomocysteine nucleosidase: DCE79_12320.
Step 4: S-Ribosyl-L-homocysteine => L-Homocysteine. S-Ribosyl-L-homocysteine <=> (S)-4,5-Dihydroxypentane-2,3-dione + L-Homocysteine (R01291, EC 4.4.1.21). Catalysed by S-ribosylhomocysteine lyase: DCE79_05360.
Step 5: L-Homocysteine => L-Cystathionine. Reaction R10305. No gene is listed for this step.
Step 6: L-Cystathionine => L-Cysteine. Reaction R01001. No gene is listed for this step.

[Formaldehyde assimilation, ribulose monophosphate pathway (module M00345, partly present)]
Step 1: D-Ribulose 5-phosphate + Formaldehyde <=> D-arabino-Hex-3-ulose 6-phosphate. Reaction R05338. No gene is listed for this step.
Step 2: D-arabino-Hex-3-ulose 6-phosphate <=> D-Fructose 6-phosphate. Reaction R05339. No gene is listed for this step.
Step 3: D-Fructose 6-phosphate <=> D-Fructose 1,6-bisphosphate. ATP + D-Fructose 6-phosphate <=> ADP + D-Fructose 1,6-bisphosphate (R00756, EC 2.7.1.11). Catalysed by 6-phosphofructokinase 1: pfkA (DCE79_13335).
Step 4: D-Fructose 1,6-bisphosphate <=> D-Glyceraldehyde 3-phosphate. D-Fructose 1,6-bisphosphate <=> Glycerone phosphate + D-Glyceraldehyde 3-phosphate (R01068, EC 4.1.2.13). Catalysed by fructose-bisphosphate aldolase, class II: DCE79_02275.

[Further reactions]
* L-2-Amino-6-oxoheptanedioate => meso-2,6-Diaminoheptanedioate. meso-2,6-Diaminoheptanedioate + NADP+ + H2O <=> L-2-Amino-6-oxoheptanedioate + Ammonia + NADPH + H+ (R02755, EC 1.4.1.16). Catalysed by diaminopimelate dehydrogenase: DCE79_09235.
* L-Threonine => 2-Oxobutanoate. L-Threonine <=> 2-Oxobutanoate + Ammonia (R00996, EC 4.3.1.19). Catalysed by threonine dehydratase: DCE79_02045, DCE79_17545.
* L-Arginine => L-Ornithine + Urea. L-Arginine + H2O <=> L-Ornithine + Urea (R00551, EC 3.5.3.1). Catalysed by arginase: rocF (DCE79_17595).
* O-Phospho-L-homoserine => L-Threonine. O-Phospho-L-homoserine + H2O <=> L-Threonine + Orthophosphate (R01466, EC 4.2.3.1). Catalysed by threonine synthase: DCE79_17120.
* L-Arogenate => L-Phenylalanine. L-Arogenate <=> L-Phenylalanine + H2O + CO2 (R00691, EC 4.2.1.51). Catalysed by prephenate dehydratase: DCE79_12515.
* D-Ribose 5-phosphate => 5-Phospho-alpha-D-ribose 1-diphosphate. ATP + D-Ribose 5-phosphate <=> AMP + 5-Phospho-alpha-D-ribose 1-diphosphate (R01049, EC 2.7.6.1). Catalysed by ribose-phosphate pyrophosphokinase: DCE79_00330.
* L-Aspartate 4-semialdehyde => L-2,4-Diaminobutanoate. L-Glutamate + L-Aspartate 4-semialdehyde <=> 2-Oxoglutarate + L-2,4-Diaminobutanoate (R06977, EC 2.6.1.76). Catalysed by diaminobutyrate-2-oxoglutarate transaminase: ectB (DCE79_04855).
* Pyruvate => Oxaloacetate. ATP + Pyruvate + HCO3- <=> ADP + Orthophosphate + Oxaloacetate (R00344, EC 6.4.1.1). Catalysed by pyruvate carboxylase: pyc (DCE79_03720).
* 3-Methyl-2-oxobutanoic acid => alpha-Isopropylmalate. alpha-Isopropylmalate + CoA <=> Acetyl-CoA + 3-Methyl-2-oxobutanoic acid + H2O (R01213, EC 2.3.3.13). Catalysed by 2-isopropylmalate synthase: DCE79_08500, DCE79_09340.
* alpha-Isopropylmalate => (2R,3S)-3-Isopropylmalate. (2R,3S)-3-Isopropylmalate <=> alpha-Isopropylmalate (R10170, EC 4.2.1.33). Catalysed by 3-isopropylmalate/(R)-2-methylmalate dehydratase large subunit: leuC; 3-isopropylmalate/(R)-2-methylmalate dehydratase small subunit: leuD.
* (2R,3S)-3-Isopropylmalate => 4-Methyl-2-oxopentanoate. (2R,3S)-3-Isopropylmalate + NAD+ <=> 4-Methyl-2-oxopentanoate + CO2 + NADH + H+ (R10052, EC 1.1.1.85). Catalysed by 3-isopropylmalate dehydrogenase: leuB.
* L-Aspartate <=> Oxaloacetate. L-Aspartate + 2-Oxoglutarate <=> Oxaloacetate + L-Glutamate (R00355, EC 2.6.1.1). Catalysed by aspartate aminotransferase: DCE79_06225.
* L-Aspartate => L-Asparagine. ATP + L-Aspartate + L-Glutamine + H2O <=> AMP + Diphosphate + L-Asparagine + L-Glutamate (R00578, EC 6.3.5.4). Catalysed by asparagine synthase (glutamine-hydrolysing): asnB (DCE79_00065).
* L-Glutamate => L-Glutamine. ATP + L-Glutamate + Ammonia <=> ADP + Orthophosphate + L-Glutamine (R00253, EC 6.3.1.2). Catalysed by glutamine synthetase: glnA (DCE79_05560), glnA (DCE79_12145).
* L-Glutamine => L-Glutamate. 2 L-Glutamate + NADP+ <=> L-Glutamine + 2-Oxoglutarate + NADPH + H+ (R00114, EC 1.4.1.13). Catalysed by glutamate synthase (NADPH) large chain: DCE79_14285; glutamate synthase (NADPH) small chain: DCE79_14280.
* Glycine <=> L-Serine. 5,10-Methylenetetrahydrofolate + Glycine + H2O <=> Tetrahydrofolate + L-Serine (R00945, EC 2.1.2.1). Catalysed by glycine hydroxymethyltransferase: DCE79_02355.
* L-Serine => Pyruvate. L-Serine <=> Pyruvate + Ammonia (R00220, EC 4.3.1.17, 4.3.1.19). Catalysed by L-serine dehydratase: sdaAB (DCE79_04190), sdaAA (DCE79_04195); threonine dehydratase: DCE79_02045, DCE79_17545.
* (S)-1-Pyrroline-5-carboxylate => L-Proline. L-Proline + NAD+ <=> (S)-1-Pyrroline-5-carboxylate + NADH + H+ (R01248, EC 1.5.1.2). Catalysed by pyrroline-5-carboxylate reductase: DCE79_09425, proC.
* O-Phospho-L-serine => L-Cysteine. O-Phospho-L-serine + Hydrogen sulfide <=> L-Cysteine + Orthophosphate (R07274, EC 2.5.1.47). Catalysed by cysteine synthase: cysK.
* L-Histidinol => L-Histidine. L-Histidinol + 2 NAD+ + H2O <=> L-Histidine + 2 NADH + 2 H+ (R01158, EC 1.1.1.23). Catalysed by histidinol dehydrogenase: hisD.
* L-Leucine <=> 4-Methyl-2-oxopentanoate. L-Leucine + 2-Oxoglutarate <=> 4-Methyl-2-oxopentanoate + L-Glutamate (R01090, EC 2.6.1.42). Catalysed by branched-chain amino acid aminotransferase: DCE79_05285.

[Modules complete in this genome]
* Lysine biosynthesis, DAP dehydrogenase pathway, aspartate => lysine (M00526)
* Lysine biosynthesis, DAP aminotransferase pathway, aspartate => lysine (M00527)
* Valine/isoleucine biosynthesis, pyruvate => valine / 2-oxobutanoate => isoleucine (M00019)
* Serine biosynthesis, glycerate-3P => serine (M00020)
* Cysteine biosynthesis, serine => cysteine (M00021)
* Shikimate pathway, phosphoenolpyruvate + erythrose-4P => chorismate (M00022)
* Tryptophan biosynthesis, chorismate => tryptophan (M00023)
* Histidine biosynthesis, PRPP => histidine (M00026)
* Ornithine biosynthesis, glutamate => ornithine (M00028)
* Citrate cycle, first carbon oxidation, oxaloacetate => 2-oxoglutarate (M00010)
* Glycolysis, core module involving three-carbon compounds (M00002)
* PRPP biosynthesis, ribose-5P => PRPP (M00005)
* Pentose phosphate pathway, non-oxidative phase, fructose-6P => ribose-5P (M00007)
* Proline biosynthesis, glutamate => proline (M00015)
* Methionine biosynthesis, aspartate => homoserine => methionine (M00017)
* Threonine biosynthesis, aspartate => homoserine => threonine (M00018)
* Isoleucine biosynthesis, threonine => 2-oxobutanoate => isoleucine (M00570)
* Leucine biosynthesis, 2-oxoisovalerate => 2-oxoisocaproate (M00432)
* Arginine biosynthesis, ornithine => arginine (M00844)
